A_muciniphila_BAA835 (cumbof/muODE): L-methionine degradation I (to L-homocysteine)
Organism: an organism or community that the file does not name
4 reactions and 2 genes.

1. ATP:L-methionine S-adenosyltransferase, EC 2.5.1.6
   H2O + ATP + L-Methionine -> PPi + Phosphate + H+ + S-Adenosyl-L-methionine  (cytosol)
   Genes: NC_010655_1_1072

2. S-Adenosyl-L-homocysteine hydrolase, EC 3.13.2.1
   H2O + S-Adenosyl-homocysteine <-> Homocysteine + Adenosine  (cytosol)
   Genes: NC_010655_1_1073

3. Se-Adenosylselenohomocysteine hydrolase, EC 3.13.2.1
   H2O + Se-Adenosylselenohomocysteine <-> Adenosine + Selenohomocysteine  (cytosol)
   Genes: NC_010655_1_1073

4. ATP:L-selenomethione S-adenosyltransferase, EC 2.5.1.6
   H2O + ATP + Selenomethionine -> PPi + Phosphate + H+ + Se-Adenosylselenomethionine  (cytosol)
   Genes: NC_010655_1_1072